One subsystem of KBase model GCF_000025405.2, a genome-scale metabolic model of Pantoea ananatis LMG 20103: 12 reactions and 9 genes.
The model file names no subsystems; reactions are grouped by the subsystem or pathway that their identifiers have in BiGG, VMH, KEGG or MetaCyc, so a group may be only a fragment of its pathway.

reaction | equation | compartment | EC | gene rule | PMID
pyridoxine 5'-phosphate synthase | 1-deoxy-D-xylulose5-phosphate + 3-Amino-2-oxopropyl phosphate → 2 H2O + Phosphate + H+ + Pyridoxine phosphate | cytosol | 2.6.99.2 | PANA_RS14675 | -
ATP:pyridoxine 5'-phosphotransferase | ATP + Pyridoxol ⇌ ADP + H+ + Pyridoxine phosphate | cytosol | 2.7.1.-, 2.7.1.35 | PANA_RS09060 | -
Pyridoxine 5-phosphate:oxygen oxidoreductase (deaminating) | O2 + Pyridoxine phosphate → Pyridoxal phosphate + H2O2 | cytosol | 1.4.3.5 | PANA_RS09050 | -
ATP:pyridoxal 5'-phosphotransferase | ATP + Pyridoxal ⇌ ADP + Pyridoxal phosphate + H+ | cytosol | 2.7.1.35 | PANA_RS09060 | -
D-erythrose 4-phosphate:NAD+ oxidoreductase | H2O + NAD + D-Erythrose4-phosphate → NADH + 2 H+ + 4-Phosphoerythronate | cytosol | 1.2.1.72 | PANA_RS10735 or PANA_RS16255 | -
4-phospho-D-erythronate:NAD+ 2-oxidoreductase | NAD + 4-Phosphoerythronate ⇌ NADH + H+ + 2-Oxo-3-hydroxy-4-phosphobutanoate | cytosol | 1.1.1.290 | PANA_RS13540 | -
O-Phospho-4-hydroxy-L-threonine:2-oxoglutarate aminotransferase | 2-Oxoglutarate + 4-(Phosphonooxy)-threonine ⇌ L-Glutamate + 2-Oxo-3-hydroxy-4-phosphobutanoate | cytosol | 2.6.1.52 | PANA_RS06905 | -
NAD-dependent threonine 4-phosphate dehydrogenase | NAD + 4-(Phosphonooxy)-threonine ⇌ NADH + H+ + 2-Amino-3-oxo-4-phosphonooxybutyrate | cytosol | 1.1.1.262 | PANA_RS03535 | -
O-Phospho-4-hydroxy-L-threonine phospho-lyase (adding water) | H2O + 4-(Phosphonooxy)-threonine → Phosphate + 4-Hydroxy-L-threonine | cytosol | 4.2.3.1 | PANA_RS03400 | -
ATP:pyridoxal 5'-phosphotransferase | ATP + PM ⇌ ADP + H+ + Pyridoxamine phosphate | cytosol | 2.7.1.35 | PANA_RS09060 | -
Pyridoxamine-5'-phosphate:oxygen oxidoreductase (deaminating) | H2O + O2 + Pyridoxamine phosphate → NH3 + Pyridoxal phosphate + H2O2 | cytosol | 1.4.3.5 | PANA_RS09050 | -
Pyridoxal 5-phosphate synthase | L-Glutamine + Glyceraldehyde3-phosphate + D-Ribulose5-phosphate → 3 H2O + Phosphate + Pyridoxal phosphate + L-Glutamate + H+ | cytosol | - | - | -

Subsystem: Vitamin B6 metabolism